filtered-Reactions.tbl (DriesClose/Validation-PaRMMoSaHN): L-valine degradation II
Organism: an organism or community that the file does not name
20 reactions and 6 genes.

1. Ethanol:NAD+ oxidoreductase, EC 1.1.1.1
   NAD + Ethanol ⇌ H+ + NADH + Acetaldehyde  (cytosol)
   Genes: EABAIN_11850

2. Glycerol:NAD+ oxidoreductase, EC 1.1.1.1
   NAD + Glycerol ⇌ H+ + NADH + D-Glyceraldehyde  (cytosol)
   Genes: EABAIN_01540 or EABAIN_01890 or EABAIN_06590 or EABAIN_10490 or EABAIN_11850

3. L-Leucine:2-oxoglutarate aminotransferase, EC 2.6.1.42
   2-Oxoglutarate + L-Leucine ⇌ L-Glutamate + 4MOP  (cytosol)
   Genes: EABAIN_06920

4. L-Valine:2-oxoglutarate aminotransferase, EC 2.6.1.42
   2-Oxoglutarate + L-Valine ⇌ L-Glutamate + 3-Methyl-2-oxobutanoate  (cytosol)
   Genes: EABAIN_06920

5. L-Isoleucine:2-oxoglutarate aminotransferase, EC 2.6.1.42
   2-Oxoglutarate + L-Isoleucine ⇌ L-Glutamate + 3MOP  (cytosol)
   Genes: EABAIN_06920

6. Retinol:NAD+ oxidoreductase, EC 1.1.1.1
   NAD + Retinol ⇌ H+ + NADH + Retinal  (cytosol)
   Genes: EABAIN_11850

7. Propane-1,3-diol:NAD+ 1-oxidoreductase, EC 1.1.1.1
   H+ + NADH + Propanal ⇌ NAD + Optal  (cytosol)
   Genes: EABAIN_11850

8. Phenylethylalcohol:NAD+ oxidoreductase, EC 1.1.1.1
   NAD + 2-phenylethanol ⇌ H+ + NADH + alpha-Tolualdehyde  (cytosol)
   Genes: EABAIN_11850

9. 4-Hydroxyphenylethanol:NAD+ oxidoreductase, EC 1.1.1.1
   NAD + Tyrosol ⇌ H+ + NADH + 4-Hydroxyphenylacetaldehyde  (cytosol)
   Genes: EABAIN_11850

10. rxn03282, EC 1.1.1.1
   NAD + 5beta-Cholestane-3alpha,7alpha,26-triol ⇌ H+ + NADH + 3alpha,7alpha-Dihydroxy-5beta-cholestan-26-al  (cytosol)
   Genes: EABAIN_11850

11. 3,4-Dihydroxyphenylethyleneglycol:NAD+ oxidoreductase, EC 1.1.1.1
   NAD + 3,4-Dihydroxyphenylethyleneglycol ⇌ H+ + NADH + 3,4-Dihydroxymandelaldehyde  (cytosol)
   Genes: EABAIN_11850

12. 3-Methylbutanol:NAD(P) oxidoreductase, EC 1.1.1.1
   NAD + Isoamyl alcohol ⇌ H+ + NADH + 3-Methylbutanal  (cytosol)
   Genes: EABAIN_11850

13. 1-hydroxymethylnaphthalene:NAD+ oxidoreductase, EC 1.1.1.1
   NAD + 1-Naphthalenemethanol ⇌ H+ + NADH + 1-Naphthaldehyde  (cytosol)
   Genes: EABAIN_11850

14. (2-naphthyl)methanol:NAD+ oxidoreductase, EC 1.1.1.1
   NAD + (2-Naphthyl)methanol ⇌ H+ + NADH + 2-Naphthaldehyde  (cytosol)
   Genes: EABAIN_11850

15. Trichloroethanol:NAD+ oxidoreductase, EC 1.1.1.1
   H+ + NADH + Chloral hydrate → H2O + NAD + Trichloroethanol  (cytosol)
   Genes: EABAIN_11850

16. alcophosphamide:NAD+ oxidoreductase, EC 1.1.1.1
   H+ + NADH + Aldophosphamide ⇌ NAD + Alcophosphamide  (cytosol)
   Genes: EABAIN_11850

17. 2-phenyl-1,3-propanediol monocarbamate:NAD+ oxidoreductase, EC 1.1.1.1
   NAD + 2-Phenyl-1,3-propanediol monocarbamate ⇌ H+ + NADH + 3-Carbamoyl-2-phenylpropionaldehyde  (cytosol)
   Genes: EABAIN_11850

18. 4-hydroxy-5-phenyltetrahydro-1,3-oxazin-2-one:NAD+ oxidoreductase, EC 1.1.1.1
   NAD + 4-Hydroxy-5-phenyltetrahydro-1,3-oxazin-2-one ⇌ H+ + NADH + 5-Phenyl-1,3-oxazinane-2,4-dione  (cytosol)
   Genes: EABAIN_11850

19. trans-3-Chloro-2-propene-1-ol:NAD+ oxidoreductase, EC 1.1.1.1
   NAD + trans-3-Chloro-2-propene-1-ol ⇌ H+ + NADH + 3-Chloroallyl aldehyde  (cytosol)
   Genes: EABAIN_11850

20. cis-3-Chloro-2-propene-1-ol:NAD+ oxidoreductase, EC 1.1.1.1
   NAD + cis-3-Chloro-2-propene-1-ol ⇌ H+ + NADH + cis-3-Chloroallyl aldehyde  (cytosol)
   Genes: EABAIN_11850